glycogen degradation I in an organism or community that the file does not name
Subsystem of filtered-Reactions.tbl (DriesClose/Validation-PaRMMoSaHN), a genome-scale metabolic model of an organism or community that the file does not name. It holds 24 reactions and 6 genes.

1. sucrose glucohydrolase (rxn00575_c0), EC 3.2.1.20
   H2O + Sucrose -> D-Glucose + D-Fructose  (cytosol)
   Genes: NOEMGP_12705

2. ATP:D-glucose 6-phosphotransferase (rxn00216_c0), EC 2.7.1.1, 2.7.1.2
   D-Glucose + ATP -> H+ + ADP + D-glucose-6-phosphate  (cytosol)
   Genes: NOEMGP_13210

3. alpha-D-Glucose 1-phosphate 1,6-phosphomutase (rxn00704_c0), EC 5.4.2.2, 2.7.5.1
   Glucose-1-phosphate <-> D-glucose-6-phosphate  (cytosol)
   Genes: NOEMGP_10765

4. Amylomaltase (maltotriose) (rxn08126_c0), EC 2.4.1.25, 2.4.1.3
   Maltose + Amylotriose <-> D-Glucose + Maltotetraose  (cytosol)
   Genes: NOEMGP_15695

5. Amylomaltase (maltotetraose) (rxn08127_c0), EC 2.4.1.25, 2.4.1.3
   Maltose + Maltotetraose <-> D-Glucose + Maltopentaose  (cytosol)
   Genes: NOEMGP_15695

6. Amylomaltase (maltopentaose) (rxn08128_c0), EC 2.4.1.25, 2.4.1.3
   Maltose + Maltopentaose <-> D-Glucose + Maltohexaose  (cytosol)
   Genes: NOEMGP_15695

7. Amylomaltase (maltohexaose) (rxn08129_c0), EC 2.4.1.25, 2.4.1.3
   Maltose + Maltohexaose <-> D-Glucose + Maltoheptaose  (cytosol)
   Genes: NOEMGP_15695

8. D-Ribose 1,5-phosphomutase (rxn00778_c0), EC 5.4.2.7, 2.7.5.6
   Ribose 1-phosphate <-> ribose-5-phosphate  (cytosol)
   Genes: NOEMGP_05600 or NOEMGP_10765

9. alpha-D-Hexose 1-phosphate 1,6-phosphomutase (rxn02379_c0), EC 5.4.2.2, 2.7.5.1
   alpha-D-Hexose 1-phosphate <-> alpha-D-Hexose 6-phosphate  (cytosol)
   Genes: NOEMGP_10765

10. Maltodextrin glucosidase (maltotriose) (rxn05746_c0), EC 3.2.1.20
   H2O + Amylotriose -> Maltose + D-Glucose  (cytosol)
   Genes: NOEMGP_12705

11. maltose glucohydrolase (rxn00022_c0), EC 3.2.1.20
   H2O + Maltose -> 2 D-Glucose  (cytosol)
   Genes: NOEMGP_12705

12. 1,4-alpha-D-Glucan:orthophosphate alpha-D-glucosyltransferase (rxn06096_c0), EC 2.4.1.1
   Phosphate + Starch -> Glucose-1-phosphate + Amylose  (cytosol)
   Genes: NOEMGP_04410

13. glycogen phosphorylase (rxn10363_c0), EC 2.4.1.1
   Phosphate + branching glycogen <-> Glucose-1-phosphate + glycogen(n-1)branch  (cytosol)
   Genes: NOEMGP_04410

14. alpha-D-glucose 1,6-phosphomutase (rxn12204_c0), EC 5.4.2.2, 2.7.5.1
   Glucose-1-phosphate <-> beta-D-Glucose 6-phosphate  (cytosol)
   Genes: NOEMGP_10765

15. Maltodextrin glucosidase (dextrin) (rxn09989_c0), EC 3.2.1.20
   5 H2O + Dextrin -> 6 D-Glucose  (cytosol)
   Genes: NOEMGP_12705

16. maltose glucohydrolase (rxn15010_c0), EC 3.2.1.20
   H2O + alpha-Maltose -> 2 ALPHA-D-GLUCOSE  (cytosol)
   Genes: NOEMGP_12705

17. ATP:alpha-D-glucose 6-phosphotransferase (rxn15249_c0), EC 2.7.1.1, 2.7.1.2
   ATP + ALPHA-D-GLUCOSE -> H+ + ADP + 6-O-phosphonato-alpha-D-glucopyranose  (cytosol)
   Genes: NOEMGP_13210

18. maltose glucohydrolase (rxn15011_c0), EC 3.2.1.20
   H2O + beta-Maltose -> 2 ALPHA-D-GLUCOSE  (cytosol)
   Genes: NOEMGP_12705

19. sucrose glucohydrolase (rxn15067_c0), EC 3.2.1.20
   H2O + Sucrose -> D-Fructose + beta-D-Glucose  (cytosol)
   Genes: NOEMGP_12705

20. ATP:beta-D-glucose 6-phosphotransferase (rxn01169_c0), EC 2.7.1.1, 2.7.1.2
   ATP + beta-D-Glucose -> H+ + ADP + beta-D-Glucose 6-phosphate  (cytosol)
   Genes: NOEMGP_13210

21. sucrose glucohydrolase (rxn15068_c0), EC 3.2.1.20
   H2O + Sucrose -> D-Fructose + ALPHA-D-GLUCOSE  (cytosol)
   Genes: NOEMGP_12705

22. D-Ribose 1,5-phosphomutase (rxn15115_c0), EC 5.4.2.7, 2.7.5.6
   Ribose 1-phosphate <-> alpha-D-Ribose 5-phosphate  (cytosol)
   Genes: NOEMGP_05600 or NOEMGP_10765

23. R06185 (rxn15594_c0), EC 2.4.1.1
   Phosphate + Dextrin -> Glucose-1-phosphate + Amylose  (cytosol)
   Genes: NOEMGP_04410

24. maltodextrin glucosidase (rxn90024_c0), EC 3.2.1.20
   3 H2O + Maltodextrin -> 4 D-Glucose  (cytosol)
   Genes: NOEMGP_12705

Genes: NOEMGP_12705, NOEMGP_13210, NOEMGP_10765, NOEMGP_05600, NOEMGP_04410, NOEMGP_15695